Pathway: Alanine, aspartate and glutamate metabolism - Staphylococcus lugdunensis N920143
KEGG pathway sln00250
Organism: Staphylococcus lugdunensis N920143 (Prokaryotes > Bacteria > Bacilli > Staphylococcus)
Genes are placed on KEGG's reference pathway by orthology. The organism may not use every step.
Class: Metabolism > Amino acid metabolism

## Reactions
  4-Aminobutanoate <=> Succinate semialdehyde. 4-Aminobutanoate + 2-Oxoglutarate <=> Succinate semialdehyde + L-Glutamate (R01648, EC 2.6.1.19). Catalysed by 4-aminobutyrate aminotransferase: SLUG_03880.
  L-Glutamate <=> Ammonia + 2-Oxoglutarate. L-Glutamate + NAD+ + H2O <=> 2-Oxoglutarate + Ammonia + NADH + H+ (R00243, EC 1.4.1.2). Catalysed by glutamate dehydrogenase: SLUG_18950.
  L-Glutamate <=> Ammonia + 2-Oxoglutarate. L-Glutamate + NADP+ + H2O <=> 2-Oxoglutarate + Ammonia + NADPH + H+ (R00248, EC 1.4.1.13). Catalysed by glutamate synthase (NADPH) large chain: gltA (SLUG_23390); glutamate synthase (NADPH) small chain: gltB (SLUG_23380).
  L-Glutamine + 2-Oxoglutarate => L-Glutamate. 2 L-Glutamate + NADP+ <=> L-Glutamine + 2-Oxoglutarate + NADPH + H+ (R00114, EC 1.4.1.13). Catalysed by glutamate synthase (NADPH) large chain: gltA; glutamate synthase (NADPH) small chain: gltB.
  L-Glutamate => L-Glutamine. ATP + L-Glutamate + Ammonia <=> ADP + Orthophosphate + L-Glutamine (R00253, EC 6.3.1.2). Catalysed by glutamine synthetase: glnA (SLUG_15850).
  L-Glutamine => Ammonia + L-Glutamate. L-Glutamine + H2O <=> L-Glutamate + Ammonia (R00256, EC 3.5.1.2, 6.3.5.5). Catalysed by carbamoyl-phosphate synthase large subunit: pyrAB (SLUG_16980); carbamoyl-phosphate synthase small subunit: pyrAA (SLUG_16990); phosphoribosylformylglycinamidine synthase subunit PurQ / glutaminase: purQ (SLUG_18020).
  L-Glutamine => Carbamoyl phosphate. 2 ATP + L-Glutamine + HCO3- + H2O <=> 2 ADP + Orthophosphate + L-Glutamate + Carbamoyl phosphate (R00575, EC 6.3.5.5). Catalysed by carbamoyl-phosphate synthase large subunit: pyrAB; carbamoyl-phosphate synthase small subunit: pyrAA.
  2-Oxoglutaramate => 2-Oxoglutarate. 2-Oxoglutaramate + H2O <=> 2-Oxoglutarate + Ammonia (R00269, EC 3.5.1.3). Catalysed by omega-amidase: SLUG_10250.
  L-Glutamine => D-Glucosamine 6-phosphate. L-Glutamine + D-Fructose 6-phosphate <=> L-Glutamate + D-Glucosamine 6-phosphate (R00768, EC 2.6.1.16). Catalysed by glutamine---fructose-6-phosphate transaminase (isomerizing): glmS (SLUG_09130).
  L-Glutamine => 5-Phosphoribosylamine. 5-Phosphoribosylamine + Diphosphate + L-Glutamate <=> L-Glutamine + 5-Phospho-alpha-D-ribose 1-diphosphate + H2O (R01072, EC 2.4.2.14). Catalysed by amidophosphoribosyltransferase: purF (SLUG_18000).
  (S)-1-Pyrroline-5-carboxylate <=> L-Glutamate. (S)-1-Pyrroline-5-carboxylate + NAD+ + 2 H2O <=> L-Glutamate + NADH + H+ (R00707, EC 1.2.1.88). Catalysed by 1-pyrroline-5-carboxylate dehydrogenase: SLUG_04300.
  (S)-1-Pyrroline-5-carboxylate <=> L-Glutamate. (S)-1-Pyrroline-5-carboxylate + NADP+ + 2 H2O <=> L-Glutamate + NADPH + H+ (R00708, EC 1.2.1.88). Catalysed by 1-pyrroline-5-carboxylate dehydrogenase: SLUG_04300.
  Pyruvate => L-Alanine. L-Alanine + NAD+ + H2O <=> Pyruvate + Ammonia + NADH + H+ (R00396, EC 1.4.1.1). Catalysed by alanine dehydrogenase: ald1 (SLUG_12190), ald2 (SLUG_22480).
  2-Oxosuccinamate => Oxaloacetate. 2-Oxosuccinamate + H2O <=> Oxaloacetate + Ammonia (R00348, EC 3.5.1.3). Catalysed by omega-amidase: SLUG_10250.
  L-Asparagine => L-Aspartate. L-Asparagine + H2O <=> L-Aspartate + Ammonia (R00485, EC 3.5.1.1). Catalysed by L-asparaginase: SLUG_14270.
  L-Aspartate => N6-(1,2-Dicarboxyethyl)-AMP. GTP + IMP + L-Aspartate <=> GDP + Orthophosphate + N6-(1,2-Dicarboxyethyl)-AMP (R01135, EC 6.3.4.4). Catalysed by adenylosuccinate synthase: purA (SLUG_00160).
  N6-(1,2-Dicarboxyethyl)-AMP => Fumarate. N6-(1,2-Dicarboxyethyl)-AMP <=> Fumarate + AMP (R01083, EC 4.3.2.2). Catalysed by adenylosuccinate lyase: purB (SLUG_10570).
  L-Aspartate => N-Carbamoyl-L-aspartate. Carbamoyl phosphate + L-Aspartate <=> Orthophosphate + N-Carbamoyl-L-aspartate (R01397, EC 2.1.3.2). Catalysed by aspartate carbamoyltransferase catalytic subunit: pyrB (SLUG_17010).
  L-Aspartate => N-(L-Arginino)succinate. ATP + L-Citrulline + L-Aspartate <=> AMP + Diphosphate + N-(L-Arginino)succinate (R01954, EC 6.3.4.5). Catalysed by argininosuccinate synthase: argG (SLUG_18900).
  N-(L-Arginino)succinate => Fumarate. N-(L-Arginino)succinate <=> Fumarate + L-Arginine (R01086, EC 4.3.2.1). Catalysed by argininosuccinate lyase: argH (SLUG_18910).

## Compounds on the reference map, across all species
Ammonia; Pyruvate; L-Glutamate; 2-Oxoglutarate; Oxaloacetate; L-Alanine; Succinate; L-Aspartate; L-Glutamine; Fumarate; L-Asparagine; Citrate; Carbamoyl phosphate; Succinate semialdehyde; 4-Aminobutanoate; D-Glucosamine 6-phosphate; D-Aspartate; N-Carbamoyl-L-aspartate; 2-Oxoglutaramate; N-Acetyl-L-aspartate; 2-Oxosuccinamate; 5-Phosphoribosylamine; N-(L-Arginino)succinate; N6-(1,2-Dicarboxyethyl)-AMP; (S)-1-Pyrroline-5-carboxylate; N-Acetylaspartylglutamate; beta-Citryl-L-glutamate; N-Acetylaspartylglutamylglutamate

## Related pathways
  Glycolysis / Gluconeogenesis; Citrate cycle (TCA cycle); Arginine biosynthesis; Purine metabolism; Pyrimidine metabolism; Glycine, serine and threonine metabolism; Monobactam biosynthesis; Lysine biosynthesis; Arginine and proline metabolism; Histidine metabolism; beta-Alanine metabolism; Cyanoamino acid metabolism; D-Amino acid metabolism; Glutathione metabolism; Amino sugar and nucleotide sugar metabolism; Pyruvate metabolism; Glyoxylate and dicarboxylate metabolism; Butanoate metabolism; C5-Branched dibasic acid metabolism; Nicotinate and nicotinamide metabolism; Pantothenate and CoA biosynthesis; Porphyrin metabolism; Nitrogen metabolism
